Cardiolipin Biosynthesis CL(18:2(9Z,12Z)/16:0/16:1(9Z)/22:5(4Z,7Z,10Z,13Z,16Z)) (SMP0294504, PW300132)

Organism: Mus musculus
Category: Metabolite Pathway / Metabolic
Propagated by homology from PW218556

Summary
Cardiolipin (CL) is an important component of the inner mitochondrial membrane where it constitutes about 20% of the total lipid composition. It is essential for the optimal function of numerous enzymes that are involved in mitochondrial energy metabolism (Wikipedia). Cardiolipin biosynthesis occurs mainly in the mitochondria, but there also exists an alternative synthesis route for CDP-diacylglycerol that takes place in the endoplasmic reticulum. This second route may supplement this pathway. All membrane-localized enzymes are coloured dark green in the image. First, dihydroxyacetone phosphate (or glycerone phosphate) from glycolysis is used by the cytosolic enzyme glycerol-3-phosphate dehydrogenase [NAD(+)] to synthesize sn-glycerol 3-phosphate. Second, the mitochondrial outer membrane enzyme glycerol-3-phosphate acyltransferase esterifies an acyl-group to the sn-1 position of sn-glycerol 3-phosphate to form 1-acyl-sn-glycerol 3-phosphate (lysophosphatidic acid or LPA). Third, the enzyme 1-acyl-sn-glycerol-3-phosphate acyltransferase converts LPA into phosphatidic acid (PA or 1,2-diacyl-sn-glycerol 3-phosphate) by esterifying an acyl-group to the sn-2 position of the glycerol backbone. PA is then transferred to the inner mitochondrial membrane to continue cardiolipin synthesis. Fourth, magnesium-dependent phosphatidate cytidylyltransferase catalyzes the conversion of PA into CDP-diacylglycerol. Fifth, CDP-diacylglycerol--glycerol-3-phosphate 3-phosphatidyltransferase synthesizes phosphatidylglycerophosphate (PGP). Sixth, phosphatidylglycerophosphatase and protein-tyrosine phosphatase dephosphorylates PGP to form phosphatidylglycerol (PG). Last, cardiolipin synthase catalyzes the synthesis of cardiolipin by transferring a phosphatidyl group from a second CDP-diacylglycerol to PG. It requires a divalent metal cation cofactor.

Reactions among these elements
1. Cytidine triphosphate + PA(18:2(9Z,12Z)/16:0) => Pyrophosphate + CDP-DG(18:2(9Z,12Z)/16:0); catalyst: Phosphatidate cytidylyltransferase 2 (Cds2)
2. Dihydroxyacetone phosphate + NADH => Glycerol 3-phosphate + NAD; catalyst: Glycerol-3-phosphate dehydrogenase [NAD(+)], cytoplasmic (Gpd1)
3. CDP-DG(18:2(9Z,12Z)/16:0) + Glycerol 3-phosphate => PGP(18:2(9Z,12Z)/16:0) + Cytidine monophosphate; catalyst: CDP-diacylglycerol--glycerol-3-phosphate 3-phosphatidyltransferase, mitochondrial (Pgs1)
4. Linoleoyl-CoA + Glycerol 3-phosphate => Coenzyme A + LysoPA(18:2(9Z,12Z)/0:0); catalyst: Glycerol-3-phosphate acyltransferase (Gpam), glycerol-3-phosphate acyltransferase

Proteins
Glycerol-3-phosphate dehydrogenase [NAD(+)], cytoplasmic (Gpd1, P13707); Glycerol-3-phosphate dehydrogenase [NAD(+)], cytoplasmic (Gpd1, Q5DTS5); 1-Acyl-sn-glycerol-3-phosphate acyltransferase epsilon (Agpat5, Q9D1E8); 1-acyl-sn-glycerol-3-phosphate acyltransferase epsilon (Agpat5, Q8CGN6); Phosphatidate cytidylyltransferase 2 (Cds2, Q99L43); Phosphatidate cytidylyltransferase 2 (Cds2, Q6NSU1); CDP-diacylglycerol--glycerol-3-phosphate 3-phosphatidyltransferase, mitochondrial (Pgs1, Q8BHF7); CDP-diacylglycerol--glycerol-3-phosphate 3-phosphatidyltransferase, mitochondrial (Pgs1, Q8R4R7); Phosphatidylglycerophosphatase and protein-tyrosine phosphatase 1 (Ptpmt1, Q66GT5); Phosphatidylglycerophosphatase and protein-tyrosine phosphatase 1 (Ptpmt1, Q9D622); Glycerol-3-phosphate acyltransferase; Cardiolipin synthase

Genes in the diagram
Gpam, Crls1

Metabolites
CDP-DG(16:1(9Z)/22:5(4Z,7Z,10Z,13Z,16Z)); CDP-DG(18:2(9Z,12Z)/16:0); Coenzyme A; Cytidine monophosphate; Cytidine triphosphate; Dihydroxyacetone phosphate; Glycerol 3-phosphate; Hydrogen Ion; Linoleoyl-CoA; LysoPA(18:2(9Z,12Z)/0:0); NAD; NADH; PA(18:2(9Z,12Z)/16:0); PG(16:0/16:0); PGP(18:2(9Z,12Z)/16:0); Phosphate; Pyrophosphate; Water

References
PMID 3027100, PMID 3755721, PMID 3015943, PMID 1721057, PMID 16682971, PMID 16141072